AGORA2 Enterococcus faecium E0269: Nucleotide salvage pathway
Organism: Enterococcus faecium E0269
4 reactions and 4 genes.

1. Adenine Phosphoribosyltransferase (ADPT), EC 2.4.2.7, 2.4.2.8
   Adenine + 5-Phospho-alpha-D-ribose 1-diphosphate → AMP + Diphosphate  (cytosol)
   Genes: OGE_RS10895
   Rhea 16612; KEGG R00190; MetaNetX MNXR95482

2. Guanine Phosphoribosyltransferase (GUAPRT), EC 2.4.2.22, 2.4.2.7, 2.4.2.8
   Guanine + 5-Phospho-alpha-D-ribose 1-diphosphate → GMP + Diphosphate  (cytosol)
   Genes: OGE_RS17960
   Rhea 25427; KEGG R01229; MetaNetX MNXR100409

3. Hypoxanthine Phosphoribosyltransferase (Hypoxanthine) (HXPRT), EC 2.4.2.8
   Hypoxanthine + 5-Phospho-alpha-D-ribose 1-diphosphate → IMP + Diphosphate  (cytosol)
   Genes: OGE_RS17960
   Rhea 17976; KEGG R01132; MetaNetX MNXR100752

4. uracil phosphoribosyltransferase (UPPRT), EC 2.4.2.9
   5-Phospho-alpha-D-ribose 1-diphosphate + uracil → Diphosphate + UMP  (cytosol)
   Genes: OGE_RS11090 and (OGE_RS14525 or OGE_RS11090)
   KEGG R00966; MetaNetX MNXR105142

Genes: OGE_RS10895, OGE_RS17960, OGE_RS11090, OGE_RS14525